Pathway: Biosynthesis of various antibiotics - Cutibacterium acnes KPA171202
KEGG pathway pac00998
Organism: Cutibacterium acnes KPA171202 (Prokaryotes > Bacteria > Actinomycetota > Cutibacterium)
The steps and any description are KEGG's general ones. This genome's genes are matched to them by orthology.
Class: Metabolism > Biosynthesis of other secondary metabolites

[Reactions]
- Anthraniloyl-CoA => 2-Methylquinolin-4-ol. Anthraniloyl-CoA + 2 Malonyl-CoA <=> 2-Methylquinolin-4-ol + 3 CO2 + 3 CoA (R12049, EC 2.3.1.-). Catalysed by acyl carrier protein: PPA0982.
- O-Phospho-L-serine => N-[(2S)-2-Amino-2-carboxyethyl]-L-glutamate. O-Phospho-L-serine + L-Glutamate <=> N-[(2S)-2-Amino-2-carboxyethyl]-L-glutamate + Orthophosphate (R11705, EC 2.5.1.140). Catalysed by N-(2-amino-2-carboxyethyl)-L-glutamate synthase: PPA1290.
